Transport reactions in Homo sapiens (part 9 of 15)
Subsystem of ecModel_batch (SysBioChalmers/EnzymeConstrained_humanModels), a genome-scale metabolic model of Homo sapiens. It holds 3362 reactions and 349 genes.

- ADP [cytosol] + ATP [peroxisome] => pmet_HMR_4908 [cytosol]. (arm), encoded by NME1-NME2 or NME3 or NME4 or NME5 or NME7 or AK9 or NME6 or NME1 or NME2.
- 1.0522e-06 prot_Q13232 [extracellular] + pmet_HMR_4908 [cytosol] => ADP [peroxisome] + ATP [cytosol]. (No1), encoded by NME3.
- 1.0522e-06 prot_O00746 [extracellular] + pmet_HMR_4908 [cytosol] => ADP [peroxisome] + ATP [cytosol]. (No2), encoded by NME4.
- 1.0522e-06 prot_P56597 [extracellular] + pmet_HMR_4908 [cytosol] => ADP [peroxisome] + ATP [cytosol]. (No3), encoded by NME5.
- 1.0522e-06 prot_Q9Y5B8 [extracellular] + pmet_HMR_4908 [cytosol] => ADP [peroxisome] + ATP [cytosol]. (No4), encoded by NME7.
- 1.0522e-06 prot_Q5TCS8 [extracellular] + pmet_HMR_4908 [cytosol] => ADP [peroxisome] + ATP [cytosol]. (No5), encoded by AK9.
- 1.0522e-06 prot_O75414 [extracellular] + pmet_HMR_4908 [cytosol] => ADP [peroxisome] + ATP [cytosol]. (No6), encoded by NME6.
- 1.0522e-06 prot_P15531 [extracellular] + pmet_HMR_4908 [cytosol] => ADP [peroxisome] + ATP [cytosol]. (No7), encoded by NME1.
- 1.0522e-06 prot_P22392 [extracellular] + pmet_HMR_4908 [cytosol] => ADP [peroxisome] + ATP [cytosol]. (No8), encoded by NME2.
- ADP [lysosome] + ATP [cytosol] => pmet_HMR_4907 [lysosome]. (arm), encoded by NME1-NME2 or NME3 or NME4 or NME5 or NME7 or AK9 or NME6 or NME1 or NME2.
- 1.0522e-06 prot_Q13232 [extracellular] + pmet_HMR_4907 [lysosome] => ADP [cytosol] + ATP [lysosome]. (No1), encoded by NME3.
- 1.0522e-06 prot_O00746 [extracellular] + pmet_HMR_4907 [lysosome] => ADP [cytosol] + ATP [lysosome]. (No2), encoded by NME4.
- 1.0522e-06 prot_P56597 [extracellular] + pmet_HMR_4907 [lysosome] => ADP [cytosol] + ATP [lysosome]. (No3), encoded by NME5.
- 1.0522e-06 prot_Q9Y5B8 [extracellular] + pmet_HMR_4907 [lysosome] => ADP [cytosol] + ATP [lysosome]. (No4), encoded by NME7.
- 1.0522e-06 prot_Q5TCS8 [extracellular] + pmet_HMR_4907 [lysosome] => ADP [cytosol] + ATP [lysosome]. (No5), encoded by AK9.
- 1.0522e-06 prot_O75414 [extracellular] + pmet_HMR_4907 [lysosome] => ADP [cytosol] + ATP [lysosome]. (No6), encoded by NME6.
- 1.0522e-06 prot_P15531 [extracellular] + pmet_HMR_4907 [lysosome] => ADP [cytosol] + ATP [lysosome]. (No7), encoded by NME1.
- 1.0522e-06 prot_P22392 [extracellular] + pmet_HMR_4907 [lysosome] => ADP [cytosol] + ATP [lysosome]. (No8), encoded by NME2.
- ADP [endoplasmic reticulum] + ATP [cytosol] => pmet_HMR_4906 [endoplasmic reticulum]. (arm), encoded by NME1-NME2 or NME3 or NME4 or NME5 or NME7 or AK9 or NME6 or NME1 or NME2.
- 1.0522e-06 prot_Q13232 [extracellular] + pmet_HMR_4906 [endoplasmic reticulum] => ADP [cytosol] + ATP [endoplasmic reticulum]. (No1), encoded by NME3.
- 1.0522e-06 prot_O00746 [extracellular] + pmet_HMR_4906 [endoplasmic reticulum] => ADP [cytosol] + ATP [endoplasmic reticulum]. (No2), encoded by NME4.
- 1.0522e-06 prot_P56597 [extracellular] + pmet_HMR_4906 [endoplasmic reticulum] => ADP [cytosol] + ATP [endoplasmic reticulum]. (No3), encoded by NME5.
- 1.0522e-06 prot_Q9Y5B8 [extracellular] + pmet_HMR_4906 [endoplasmic reticulum] => ADP [cytosol] + ATP [endoplasmic reticulum]. (No4), encoded by NME7.
- 1.0522e-06 prot_Q5TCS8 [extracellular] + pmet_HMR_4906 [endoplasmic reticulum] => ADP [cytosol] + ATP [endoplasmic reticulum]. (No5), encoded by AK9.
- 1.0522e-06 prot_O75414 [extracellular] + pmet_HMR_4906 [endoplasmic reticulum] => ADP [cytosol] + ATP [endoplasmic reticulum]. (No6), encoded by NME6.
- 1.0522e-06 prot_P15531 [extracellular] + pmet_HMR_4906 [endoplasmic reticulum] => ADP [cytosol] + ATP [endoplasmic reticulum]. (No7), encoded by NME1.
- 1.0522e-06 prot_P22392 [extracellular] + pmet_HMR_4906 [endoplasmic reticulum] => ADP [cytosol] + ATP [endoplasmic reticulum]. (No8), encoded by NME2.
- ATP + H2O => pmet_ATPasel in the cytosol. V-Type ATPase, H+ Transporting, Lysosomal (arm), encoded by ((ATP6V0A4 and ATP6V0E1 and ATP6V0B and ATP6V0D1 and ATP6V0C) or (ATP6V0A1 and ATP6V0E1 and ATP6V0B and ATP6V0D1 and ATP6V0C) or (TCIRG1 and ATP6V0E1 and ATP6V0B and ATP6V0D1 and ATP6V0C) or (ATP6V0E1 and ATP6V0B and ATP6V0D1 and ATP6V0A2 and ATP6V0C)) and ((ATP6V1H and ATP6V1D and ATP6V1A and ATP6V1F and ATP6V1G1 and ATP6V1C2 and ATP6V1B2 and ATP6V1E2) or (ATP6V1H and ATP6V1D and ATP6V1A and ATP6V1F and ATP6V1E1 and ATP6V1G1 and ATP6V1B2 and ATP6V1C1) or (ATP6V1H and ATP6V1D and ATP6V1A and ATP6V1F and ATP6V1E1 and ATP6V1G1 and ATP6V1C2 and ATP6V1B2) or (ATP6V1H and ATP6V1D and ATP6V1A and ATP6V1F and ATP6V1G1 and ATP6V1B2 and ATP6V1C1 and ATP6V1E2)).
- pmet_ATPasel [cytosol] + 7.1225e-07 prot_O15342 [extracellular] + 7.1225e-07 prot_P27449 [extracellular] + 7.1225e-07 prot_P61421 [extracellular] + 7.1225e-07 prot_Q99437 [extracellular] + 7.1225e-07 prot_Q9HBG4 [extracellular] => ADP [cytosol] + H+ [lysosome] + Pi [cytosol]. V-Type ATPase, H+ Transporting, Lysosomal (No1), encoded by ATP6V0A4 and ATP6V0E1 and ATP6V0B and ATP6V0D1 and ATP6V0C.
- pmet_ATPasel [cytosol] + 7.1225e-07 prot_O15342 [extracellular] + 7.1225e-07 prot_P27449 [extracellular] + 7.1225e-07 prot_P61421 [extracellular] + 7.1225e-07 prot_Q99437 [extracellular] + 7.1225e-07 prot_Q93050 [extracellular] => ADP [cytosol] + H+ [lysosome] + Pi [cytosol]. V-Type ATPase, H+ Transporting, Lysosomal (No2), encoded by ATP6V0A1 and ATP6V0E1 and ATP6V0B and ATP6V0D1 and ATP6V0C.
- pmet_ATPasel [cytosol] + 7.1225e-07 prot_O15342 [extracellular] + 7.1225e-07 prot_P27449 [extracellular] + 7.1225e-07 prot_P61421 [extracellular] + 7.1225e-07 prot_Q99437 [extracellular] + 7.1225e-07 prot_Q13488 [extracellular] => ADP [cytosol] + H+ [lysosome] + Pi [cytosol]. V-Type ATPase, H+ Transporting, Lysosomal (No3), encoded by TCIRG1 and ATP6V0E1 and ATP6V0B and ATP6V0D1 and ATP6V0C.
- pmet_ATPasel [cytosol] + 7.1225e-07 prot_O15342 [extracellular] + 7.1225e-07 prot_P27449 [extracellular] + 7.1225e-07 prot_P61421 [extracellular] + 7.1225e-07 prot_Q99437 [extracellular] + 7.1225e-07 prot_O75348 [extracellular] + 7.1225e-07 prot_P21281 [extracellular] + 7.1225e-07 prot_P38606 [extracellular] + 7.1225e-07 prot_Q16864 [extracellular] + 7.1225e-07 prot_Q8NEY4 [extracellular] + 7.1225e-07 prot_Q96A05 [extracellular] + 7.1225e-07 prot_Q9UI12 [extracellular] + 7.1225e-07 prot_Q9Y487 [extracellular] + 7.1225e-07 prot_Q9Y5K8 [extracellular] => ADP [cytosol] + H+ [lysosome] + Pi [cytosol]. V-Type ATPase, H+ Transporting, Lysosomal (No4), encoded by ATP6V0E1 and ATP6V0B and ATP6V0D1 and ATP6V0A2 and ATP6V0C and ATP6V1H and ATP6V1D and ATP6V1A and ATP6V1F and ATP6V1G1 and ATP6V1C2 and ATP6V1B2 and ATP6V1E2.
- pmet_ATPasel [cytosol] + 7.1225e-07 prot_O75348 [extracellular] + 7.1225e-07 prot_P21281 [extracellular] + 7.1225e-07 prot_P38606 [extracellular] + 7.1225e-07 prot_Q16864 [extracellular] + 7.1225e-07 prot_Q9UI12 [extracellular] + 7.1225e-07 prot_Q9Y5K8 [extracellular] + 7.1225e-07 prot_P21283 [extracellular] + 7.1225e-07 prot_P36543 [extracellular] => ADP [cytosol] + H+ [lysosome] + Pi [cytosol]. V-Type ATPase, H+ Transporting, Lysosomal (No5), encoded by ATP6V1H and ATP6V1D and ATP6V1A and ATP6V1F and ATP6V1E1 and ATP6V1G1 and ATP6V1B2 and ATP6V1C1.
- pmet_ATPasel [cytosol] + 7.1225e-07 prot_O75348 [extracellular] + 7.1225e-07 prot_P21281 [extracellular] + 7.1225e-07 prot_P38606 [extracellular] + 7.1225e-07 prot_Q16864 [extracellular] + 7.1225e-07 prot_Q8NEY4 [extracellular] + 7.1225e-07 prot_Q9UI12 [extracellular] + 7.1225e-07 prot_Q9Y5K8 [extracellular] + 7.1225e-07 prot_P36543 [extracellular] => ADP [cytosol] + H+ [lysosome] + Pi [cytosol]. V-Type ATPase, H+ Transporting, Lysosomal (No6), encoded by ATP6V1H and ATP6V1D and ATP6V1A and ATP6V1F and ATP6V1E1 and ATP6V1G1 and ATP6V1C2 and ATP6V1B2.
- pmet_ATPasel [cytosol] + 7.1225e-07 prot_O75348 [extracellular] + 7.1225e-07 prot_P21281 [extracellular] + 7.1225e-07 prot_P38606 [extracellular] + 7.1225e-07 prot_Q16864 [extracellular] + 7.1225e-07 prot_Q96A05 [extracellular] + 7.1225e-07 prot_Q9UI12 [extracellular] + 7.1225e-07 prot_Q9Y5K8 [extracellular] + 7.1225e-07 prot_P21283 [extracellular] => ADP [cytosol] + H+ [lysosome] + Pi [cytosol]. V-Type ATPase, H+ Transporting, Lysosomal (No7), encoded by ATP6V1H and ATP6V1D and ATP6V1A and ATP6V1F and ATP6V1G1 and ATP6V1B2 and ATP6V1C1 and ATP6V1E2.
- ATP [cytosol] + H2O [cytosol] + K+ [extracellular] + Na+ [cytosol] => pmet_NaKt [cytosol]. Na+/K+ Exchanging ATPase (arm), encoded by (ATP1B1 and ATP1A1) or (ATP1B3 and ATP1A1).
- 9.2593e-05 prot_P05023 [extracellular] + 9.2593e-05 prot_P05026 [extracellular] + pmet_NaKt [cytosol] => ADP [cytosol] + H+ [cytosol] + K+ [cytosol] + Na+ [extracellular] + Pi [cytosol]. Na+/K+ Exchanging ATPase (No1), encoded by ATP1B1 and ATP1A1.
- 9.2593e-05 prot_P05023 [extracellular] + 9.2593e-05 prot_P54709 [extracellular] + pmet_NaKt [cytosol] => ADP [cytosol] + H+ [cytosol] + K+ [cytosol] + Na+ [extracellular] + Pi [cytosol]. Na+/K+ Exchanging ATPase (No2), encoded by ATP1B3 and ATP1A1.
- ATP [cytosol] + H2O [cytosol] + PC-LD pool [mitochondria] + 2.1786e-06 prot_O60312 [extracellular] => ADP [cytosol] + H+ [cytosol] + PC-LD pool [cytosol] + Pi [cytosol]. Phosphatidylcholine Flippase (No1), encoded by ATP10A.
- ATP [cytosol] + H2O [cytosol] + PE-LD pool [extracellular] => pmet_PEFLIP [cytosol]. Phosphatidylethanolamine Flippase (arm), encoded by ABCB4 or ATP10A.
- 9.4162e-05 prot_P21439 [extracellular] + pmet_PEFLIP [cytosol] => ADP [cytosol] + H+ [cytosol] + PE-LD pool [cytosol] + Pi [cytosol]. Phosphatidylethanolamine Flippase (No1), encoded by ABCB4.
- ATP [cytosol] + H2O [cytosol] + PE-LD pool [cytosol] + 2.1786e-06 prot_O60312 [extracellular] => ADP [cytosol] + H+ [cytosol] + PE-LD pool [mitochondria] + Pi [cytosol]. Phosphatidylethanolamine Flippase (No1), encoded by ATP10A.
- 2.1786e-06 prot_O60312 [extracellular] + pmet_PEFLIP [cytosol] => ADP [cytosol] + H+ [cytosol] + PE-LD pool [cytosol] + Pi [cytosol]. Phosphatidylethanolamine Flippase (No2), encoded by ATP10A.
- H2O + FMN + 1.0767e-06 prot_P24666 => Pi + riboflavin in the extracellular. Acid Phosphatase (FMN), Extracellular (No1), encoded by ACP1.
- riboflavin [extracellular] => riboflavin [cytosol]. (reversible), no gene assigned.
- ATP [cytosol] + H2O [cytosol] + riboflavin [cytosol] => ADP [cytosol] + H+ [cytosol] + Pi [cytosol] + riboflavin [extracellular]. Secretion of Riboflavin, encoded by SLC52A1 or SLC52A2.
- riboflavin [cytosol] => riboflavin [extracellular]. HMR_6505, no gene assigned.
- ATP [cytosol] + CoA [cytosol] + R Total 2 Position [extracellular] + 4.6296e-05 prot_Q6P1M0 [extracellular] => AMP [cytosol] + PPi [cytosol] + R Total 2 Coenzyme A [cytosol]. Uptake of Rtotal2  (No1), encoded by SLC27A4.
- ATP [cytosol] + CoA [cytosol] + R Total 3 Position [extracellular] + 4.6296e-05 prot_Q6P1M0 [extracellular] => AMP [cytosol] + PPi [cytosol] + R Total 3 Coenzyme A [cytosol]. Uptake of Rtotal3  (No1), encoded by SLC27A4.
- 1-alkyl-2-lysoglycerol-3-phosphocholine + ATP + H2O => pmet_AK2LGCHOLABCt in the cytosol. 1-Alkyl 2-Acylglycerol 3-Phosphocholine Transport (arm), encoded by ABCB4 or ATP8B1 or ATP8B2 or ABCA1 or ATP10A.
- 9.4162e-05 prot_P21439 [extracellular] + pmet_AK2LGCHOLABCt [cytosol] => 1-alkyl-2-lysoglycerol-3-phosphocholine [extracellular] + ADP [cytosol] + H+ [cytosol] + Pi [cytosol]. 1-Alkyl 2-Acylglycerol 3-Phosphocholine Transport (No1), encoded by ABCB4.
- pmet_AK2LGCHOLABCt [cytosol] + 2.1786e-06 prot_O43520 [extracellular] => 1-alkyl-2-lysoglycerol-3-phosphocholine [extracellular] + ADP [cytosol] + H+ [cytosol] + Pi [cytosol]. 1-Alkyl 2-Acylglycerol 3-Phosphocholine Transport (No2), encoded by ATP8B1.
- pmet_AK2LGCHOLABCt [cytosol] + 2.1786e-06 prot_P98198 [extracellular] => 1-alkyl-2-lysoglycerol-3-phosphocholine [extracellular] + ADP [cytosol] + H+ [cytosol] + Pi [cytosol]. 1-Alkyl 2-Acylglycerol 3-Phosphocholine Transport (No3), encoded by ATP8B2.
- 9.4162e-05 prot_O95477 [extracellular] + pmet_AK2LGCHOLABCt [cytosol] => 1-alkyl-2-lysoglycerol-3-phosphocholine [extracellular] + ADP [cytosol] + H+ [cytosol] + Pi [cytosol]. 1-Alkyl 2-Acylglycerol 3-Phosphocholine Transport (No4), encoded by ABCA1.
- 2.1786e-06 prot_O60312 [extracellular] + pmet_AK2LGCHOLABCt [cytosol] => 1-alkyl-2-lysoglycerol-3-phosphocholine [extracellular] + ADP [cytosol] + H+ [cytosol] + Pi [cytosol]. 1-Alkyl 2-Acylglycerol 3-Phosphocholine Transport (No5), encoded by ATP10A.
- ATP [cytosol] + H2O [cytosol] + 15(S)-HETrE [extracellular] => pmet_CE2537ABCt [cytosol]. Transport of 15-Hydroxy- (8Z, 11Z, 13E)-Eicosatrienoate, Active (arm), encoded by SLC27A5 or SLC27A1 or SLC27A2 or SLC27A4.
- 0.00017815 prot_Q9Y2P5 [extracellular] + pmet_CE2537ABCt [cytosol] => 15(S)-HETrE [cytosol] + ADP [cytosol] + H+ [cytosol] + Pi [cytosol]. Transport of 15-Hydroxy- (8Z, 11Z, 13E)-Eicosatrienoate, Active (No1), encoded by SLC27A5.
- 4.6296e-05 prot_Q6PCB7 [extracellular] + pmet_CE2537ABCt [cytosol] => 15(S)-HETrE [cytosol] + ADP [cytosol] + H+ [cytosol] + Pi [cytosol]. Transport of 15-Hydroxy- (8Z, 11Z, 13E)-Eicosatrienoate, Active (No2), encoded by SLC27A1.
- 0.0095785 prot_O14975 [extracellular] + pmet_CE2537ABCt [cytosol] => 15(S)-HETrE [cytosol] + ADP [cytosol] + H+ [cytosol] + Pi [cytosol]. Transport of 15-Hydroxy- (8Z, 11Z, 13E)-Eicosatrienoate, Active (No3), encoded by SLC27A2.
- 4.6296e-05 prot_Q6P1M0 [extracellular] + pmet_CE2537ABCt [cytosol] => 15(S)-HETrE [cytosol] + ADP [cytosol] + H+ [cytosol] + Pi [cytosol]. Transport of 15-Hydroxy- (8Z, 11Z, 13E)-Eicosatrienoate, Active (No4), encoded by SLC27A4.
- 2-acetyl-1-alkyl-sn-glycero-3-phosphocholine + ATP + H2O => pmet_PAFABCt in the cytosol. Transport of 1-Alkyl 2-Acteylglycerol 3-Phosphocholine  (arm), encoded by ABCB4 or ATP8B1 or ATP8B2 or ABCA1 or ATP10A.
- 9.4162e-05 prot_P21439 [extracellular] + pmet_PAFABCt [cytosol] => 2-acetyl-1-alkyl-sn-glycero-3-phosphocholine [extracellular] + ADP [cytosol] + H+ [cytosol] + Pi [cytosol]. Transport of 1-Alkyl 2-Acteylglycerol 3-Phosphocholine  (No1), encoded by ABCB4.
- 2.1786e-06 prot_O43520 [extracellular] + pmet_PAFABCt [cytosol] => 2-acetyl-1-alkyl-sn-glycero-3-phosphocholine [extracellular] + ADP [cytosol] + H+ [cytosol] + Pi [cytosol]. Transport of 1-Alkyl 2-Acteylglycerol 3-Phosphocholine  (No2), encoded by ATP8B1.
- 2.1786e-06 prot_P98198 [extracellular] + pmet_PAFABCt [cytosol] => 2-acetyl-1-alkyl-sn-glycero-3-phosphocholine [extracellular] + ADP [cytosol] + H+ [cytosol] + Pi [cytosol]. Transport of 1-Alkyl 2-Acteylglycerol 3-Phosphocholine  (No3), encoded by ATP8B2.
- 9.4162e-05 prot_O95477 [extracellular] + pmet_PAFABCt [cytosol] => 2-acetyl-1-alkyl-sn-glycero-3-phosphocholine [extracellular] + ADP [cytosol] + H+ [cytosol] + Pi [cytosol]. Transport of 1-Alkyl 2-Acteylglycerol 3-Phosphocholine  (No4), encoded by ABCA1.
- 2.1786e-06 prot_O60312 [extracellular] + pmet_PAFABCt [cytosol] => 2-acetyl-1-alkyl-sn-glycero-3-phosphocholine [extracellular] + ADP [cytosol] + H+ [cytosol] + Pi [cytosol]. Transport of 1-Alkyl 2-Acteylglycerol 3-Phosphocholine  (No5), encoded by ATP10A.
- ATP + H2O + SM pool => pmet_SPHMYLN_HsATPte in the cytosol. Extracellular Transport of Sphingomyeline, Active Transport (arm), encoded by ABCB1 or ABCC1.
- 9.4162e-05 prot_P08183 [extracellular] + pmet_SPHMYLN_HsATPte [cytosol] => ADP [cytosol] + H+ [cytosol] + Pi [cytosol] + SM pool [extracellular]. Extracellular Transport of Sphingomyeline, Active Transport (No1), encoded by ABCB1.
- 9.4162e-05 prot_P33527 [extracellular] + pmet_SPHMYLN_HsATPte [cytosol] => ADP [cytosol] + H+ [cytosol] + Pi [cytosol] + SM pool [extracellular]. Extracellular Transport of Sphingomyeline, Active Transport (No2), encoded by ABCC1.
- 4-androstene-3,17-dione [cytosol] + ATP [cytosol] + H2O [cytosol] + 9.4162e-05 prot_P08183 [extracellular] => ADP [cytosol] + H+ [cytosol] + Pi [cytosol] + 4-androstene-3,17-dione [extracellular]. Transport of Androst-4-Ene-3, 17-Dione, Extracellular (No1), encoded by ABCB1.
- 5alpha-androstane-3,17-dione [cytosol] + ATP [cytosol] + H2O [cytosol] + 9.4162e-05 prot_P08183 [extracellular] => ADP [cytosol] + H+ [cytosol] + Pi [cytosol] + 5alpha-androstane-3,17-dione [extracellular]. Transport of 5Alpha-Androstane-3, 17-Dione, Extracellular (No1), encoded by ABCB1.
- 5alpha-androstane-3alpha,17beta-diol [cytosol] + ATP [cytosol] + H2O [cytosol] + 9.4162e-05 prot_P08183 [extracellular] => ADP [cytosol] + H+ [cytosol] + Pi [cytosol] + 5alpha-androstane-3alpha,17beta-diol [extracellular]. Transport of 5Alpha-Androstane-3Alpha, 17Beta-Diol, Extracellular (No1), encoded by ABCB1.
- 2-hydroxyestradiol-17beta [cytosol] + ATP [cytosol] + H2O [cytosol] + 9.4162e-05 prot_P08183 [extracellular] => ADP [cytosol] + H+ [cytosol] + Pi [cytosol] + 2-hydroxyestradiol-17beta [extracellular]. Transport of 2-Hydroxyestradiol-17Beta, Extracellular (No1), encoded by ABCB1.
- 2-methoxyestrone [cytosol] + ATP [cytosol] + H2O [cytosol] + 9.4162e-05 prot_P08183 [extracellular] => ADP [cytosol] + H+ [cytosol] + Pi [cytosol] + 2-methoxyestrone [extracellular]. Transport of 2-Methoxyestrone, Extracellular (No1), encoded by ABCB1.
- 2-methoxyestradiol-17beta [cytosol] + ATP [cytosol] + H2O [cytosol] + 9.4162e-05 prot_P08183 [extracellular] => ADP [cytosol] + H+ [cytosol] + Pi [cytosol] + 2-methoxyestradiol-17beta [extracellular]. Transport of 2-Methoxyestradiol-17Beta, Extracellular (No1), encoded by ABCB1.
- 21-hydroxyallopregnanolone [cytosol] + ATP [cytosol] + H2O [cytosol] + 9.4162e-05 prot_P08183 [extracellular] => ADP [cytosol] + H+ [cytosol] + Pi [cytosol] + 21-hydroxyallopregnanolone [extracellular]. Transport of 21-Hydroxyallopregnanolone, Extracellular (No1), encoded by ABCB1.
- 11-deoxycortisol [cytosol] + ATP [cytosol] + H2O [cytosol] + 9.4162e-05 prot_P08183 [extracellular] => ADP [cytosol] + H+ [cytosol] + Pi [cytosol] + 11-deoxycortisol [extracellular]. Transport of 11-Deoxycortisol, Extracellular (No1), encoded by ABCB1.
- 11-deoxycorticosterone [cytosol] + ATP [cytosol] + H2O [cytosol] + 9.4162e-05 prot_P08183 [extracellular] => ADP [cytosol] + H+ [cytosol] + Pi [cytosol] + 11-deoxycorticosterone [extracellular]. Transport of 11-Deoxycorticosterone, Extracellular (No1), encoded by ABCB1.
- allopregnanolone [cytosol] + ATP [cytosol] + H2O [cytosol] + 9.4162e-05 prot_P08183 [extracellular] => ADP [cytosol] + H+ [cytosol] + Pi [cytosol] + allopregnanolone [extracellular]. Transport of Allopregnanolone, Extracellular (No1), encoded by ABCB1.
- 17alpha-hydroxyprogesterone [cytosol] + ATP [cytosol] + H2O [cytosol] + 9.4162e-05 prot_P08183 [extracellular] => ADP [cytosol] + H+ [cytosol] + Pi [cytosol] + 17alpha-hydroxyprogesterone [extracellular]. Transport of 17Alpha-Hydroxyprogesterone, Extracellular (No1), encoded by ABCB1.
- 17alpha-hydroxypregnenolone [cytosol] + ATP [cytosol] + H2O [cytosol] + 9.4162e-05 prot_P08183 [extracellular] => ADP [cytosol] + H+ [cytosol] + Pi [cytosol] + 17alpha-hydroxypregnenolone [extracellular]. Transport of 17Alpha-Hydroxypregnenolone, Extracellular (No1), encoded by ABCB1.
- 5alpha-pregnane-3,20-dione [cytosol] + ATP [cytosol] + H2O [cytosol] + 9.4162e-05 prot_P08183 [extracellular] => ADP [cytosol] + H+ [cytosol] + Pi [cytosol] + 5alpha-pregnane-3,20-dione [extracellular]. Transport of 5Alpha-Pregnane-3, 20-Dione, Extracellular (No1), encoded by ABCB1.
- ATP [cytosol] + H2O [cytosol] + pregnenolone sulfate [cytosol] + 9.4162e-05 prot_P08183 [extracellular] => ADP [cytosol] + H+ [cytosol] + Pi [cytosol] + pregnenolone sulfate [extracellular]. Transport of Pregnenolone Sulfate, Extracellular (No1), encoded by ABCB1.
- 17alpha-hydroxypregnenolone sulfate [cytosol] + ATP [cytosol] + H2O [cytosol] + 9.4162e-05 prot_P08183 [extracellular] => ADP [cytosol] + H+ [cytosol] + Pi [cytosol] + 17alpha-hydroxypregnenolone sulfate [extracellular]. Transport of 17Alpha-Hydroxypregnenolone Sulfate, Extracellular (No1), encoded by ABCB1.
- FAD => pmet_HMR_6512_REV in the extracellular. (reversible) (arm), encoded by MTREX or PHPT1 or MTMR1 or PLPP1 or TRNT1 or MTMR2 or SGPP1 or MTMR6 or PLPP2 or PLPP3 or SGPP2.
- 1.2513e-05 prot_P42285 [extracellular] + pmet_HMR_6512_REV [extracellular] => FAD [cytosol]. (reversible) (No1), encoded by MTREX.
- 1.5432e-05 prot_Q9NRX4 [extracellular] + pmet_HMR_6512_REV [extracellular] => FAD [cytosol]. (reversible) (No2), encoded by PHPT1.
- 2.8607e-07 prot_Q13613 [extracellular] + pmet_HMR_6512_REV [extracellular] => FAD [cytosol]. (reversible) (No3), encoded by MTMR1.
- 7.8468e-07 prot_O14494 [extracellular] + pmet_HMR_6512_REV [extracellular] => FAD [cytosol]. (reversible) (No4), encoded by PLPP1.
- 0.0030864 prot_Q96Q11 [extracellular] + pmet_HMR_6512_REV [extracellular] => FAD [cytosol]. (reversible) (No5), encoded by TRNT1.
- 2.8607e-07 prot_Q13614 [extracellular] + pmet_HMR_6512_REV [extracellular] => FAD [cytosol]. (reversible) (No6), encoded by MTMR2.
- 2.8607e-07 prot_Q9BX95 [extracellular] + pmet_HMR_6512_REV [extracellular] => FAD [cytosol]. (reversible) (No7), encoded by SGPP1.
- 2.8607e-07 prot_Q9Y217 [extracellular] + pmet_HMR_6512_REV [extracellular] => FAD [cytosol]. (reversible) (No8), encoded by MTMR6.
- 7.8468e-07 prot_O43688 [extracellular] + pmet_HMR_6512_REV [extracellular] => FAD [cytosol]. (reversible) (No9), encoded by PLPP2.
- 7.8468e-07 prot_O14495 [extracellular] + pmet_HMR_6512_REV [extracellular] => FAD [cytosol]. (reversible) (No10), encoded by PLPP3.
- 2.8607e-07 prot_Q8IWX5 [extracellular] + pmet_HMR_6512_REV [extracellular] => FAD [cytosol]. (reversible) (No11), encoded by SGPP2.
- GDP [mitochondria] + GTP [cytosol] + 5.2411e-06 prot_P47895 [extracellular] => GDP [cytosol] + GTP [mitochondria]. (reversible) (No1), encoded by ALDH1A3.
- ADP [peroxisome] + ATP [cytosol] => pmet_HMR_4908_REV [peroxisome]. (reversible) (arm), encoded by NME1-NME2 or NME3 or NME4 or NME5 or NME7 or AK9 or NME6 or NME1 or NME2.
- 1.0522e-06 prot_Q13232 [extracellular] + pmet_HMR_4908_REV [peroxisome] => ADP [cytosol] + ATP [peroxisome]. (reversible) (No1), encoded by NME3.
- 1.0522e-06 prot_O00746 [extracellular] + pmet_HMR_4908_REV [peroxisome] => ADP [cytosol] + ATP [peroxisome]. (reversible) (No2), encoded by NME4.
- 1.0522e-06 prot_P56597 [extracellular] + pmet_HMR_4908_REV [peroxisome] => ADP [cytosol] + ATP [peroxisome]. (reversible) (No3), encoded by NME5.
- 1.0522e-06 prot_Q9Y5B8 [extracellular] + pmet_HMR_4908_REV [peroxisome] => ADP [cytosol] + ATP [peroxisome]. (reversible) (No4), encoded by NME7.
- 1.0522e-06 prot_Q5TCS8 [extracellular] + pmet_HMR_4908_REV [peroxisome] => ADP [cytosol] + ATP [peroxisome]. (reversible) (No5), encoded by AK9.
- 1.0522e-06 prot_O75414 [extracellular] + pmet_HMR_4908_REV [peroxisome] => ADP [cytosol] + ATP [peroxisome]. (reversible) (No6), encoded by NME6.
- 1.0522e-06 prot_P15531 [extracellular] + pmet_HMR_4908_REV [peroxisome] => ADP [cytosol] + ATP [peroxisome]. (reversible) (No7), encoded by NME1.
- 1.0522e-06 prot_P22392 [extracellular] + pmet_HMR_4908_REV [peroxisome] => ADP [cytosol] + ATP [peroxisome]. (reversible) (No8), encoded by NME2.
- 7alpha,12alpha-dihydroxycholest-4-en-3-one [cytosol] => 7alpha,12alpha-dihydroxycholest-4-en-3-one [endoplasmic reticulum]. HMR_1593, no gene assigned.
- 7alpha,12alpha-dihydroxycholest-4-en-3-one [endoplasmic reticulum] => 7alpha,12alpha-dihydroxycholest-4-en-3-one [cytosol]. (reversible), no gene assigned.
- 7alpha,12alpha-dihydroxycholest-4-en-3-one [cytosol] + ATP [cytosol] + H2O [cytosol] => ADP [cytosol] + H+ [cytosol] + Pi [cytosol] + 7alpha,12alpha-dihydroxycholest-4-en-3-one [extracellular]. Transport of 7Alpha, 12Alpha-Dihydroxycholest-4-En-3-One, Active Transport, encoded by ABCC3.
- 3alpha,7alpha,12alpha-trihydroxy-5beta-cholestanate [cytosol] + ATP [cytosol] + H2O [cytosol] => 3alpha,7alpha,12alpha-trihydroxy-5beta-cholestanate [peroxisome] + ADP [cytosol] + Pi [cytosol]. HMR_1622, encoded by ABCD3.
- choloyl-CoA [cytosol] => choloyl-CoA [peroxisome]. HMR_1656, no gene assigned.
- choloyl-CoA [peroxisome] => choloyl-CoA [cytosol]. (reversible), no gene assigned.
- choloyl-CoA [cytosol] + H+ [inner mitochondria] => choloyl-CoA [mitochondria] + H+ [mitochondria]. HMR 7758, encoded by DBI.
- ATP [cytosol] + choloyl-CoA [cytosol] + H2O [cytosol] => ADP [cytosol] + choloyl-CoA [peroxisome] + H+ [cytosol] + Pi [cytosol]. ATP-Binding Cassette (ABC) Tcdb:3.A.1.203.3, encoded by ABCD1.
- 3alpha,7alpha-dihydroxy-5beta-cholestanate [cytosol] => 3alpha,7alpha-dihydroxy-5beta-cholestanate [endoplasmic reticulum]. HMR_1695, no gene assigned.
- 3alpha,7alpha-dihydroxy-5beta-cholestanate [endoplasmic reticulum] => 3alpha,7alpha-dihydroxy-5beta-cholestanate [cytosol]. (reversible), no gene assigned.
- 3alpha,7alpha-dihydroxy-5beta-cholestanate [cytosol] + ATP [cytosol] + H2O [cytosol] => 3alpha,7alpha-dihydroxy-5beta-cholestanate [peroxisome] + ADP [cytosol] + Pi [cytosol]. HMR_1696, encoded by ABCD3.
- 3alpha,7alpha-dihydroxy-5beta-cholestanate [cytosol] + ATP [cytosol] + H2O [cytosol] => 3alpha,7alpha-dihydroxy-5beta-cholestanate [peroxisome] + ADP [cytosol] + H+ [cytosol] + Pi [cytosol]. ATP-Binding Cassette (ABC) Tcdb:3.A.1.203.1, encoded by ABCD3.
- 3alpha,7alpha-dihydroxy-5beta-cholestanate [cytosol] + ATP [cytosol] + H2O [cytosol] => ADP [cytosol] + H+ [cytosol] + Pi [cytosol] + 3alpha,7alpha-dihydroxy-5beta-cholestanate [extracellular]. Transport of 3Alpha, 7Alpha-Dihydroxy-5Beta-Cholestanate, Active Transport, encoded by ABCC3.
- 3alpha,7alpha-dihydroxy-5beta-cholestanate => pmet_HMR_1694 in the cytosol. (arm), encoded by ACAA1 or HADHB or MYO5B or ACAA2.
- 1.8769e-05 prot_P09110 [extracellular] + pmet_HMR_1694 [cytosol] => 3alpha,7alpha-dihydroxy-5beta-cholestanate [mitochondria]. (No1), encoded by ACAA1.
- 3alpha,7alpha-dihydroxy-5beta-cholestanate => pmet_HMR_1694_REV in the mitochondria. (reversible) (arm), encoded by ACAA1 or HADHB or MYO5B or ACAA2.
- 1.8769e-05 prot_P09110 [extracellular] + pmet_HMR_1694_REV [mitochondria] => 3alpha,7alpha-dihydroxy-5beta-cholestanate [cytosol]. (reversible) (No1), encoded by ACAA1.
- 1.8769e-05 prot_P55084 [extracellular] + pmet_HMR_1694_REV [mitochondria] => 3alpha,7alpha-dihydroxy-5beta-cholestanate [cytosol]. (reversible) (No2), encoded by HADHB.
- 1.8769e-05 prot_Q9ULV0 [extracellular] + pmet_HMR_1694_REV [mitochondria] => 3alpha,7alpha-dihydroxy-5beta-cholestanate [cytosol]. (reversible) (No3), encoded by MYO5B.
- 1.8769e-05 prot_P42765 [extracellular] + pmet_HMR_1694_REV [mitochondria] => 3alpha,7alpha-dihydroxy-5beta-cholestanate [cytosol]. (reversible) (No4), encoded by ACAA2.
- 1.8769e-05 prot_P55084 [extracellular] + pmet_HMR_1694 [cytosol] => 3alpha,7alpha-dihydroxy-5beta-cholestanate [mitochondria]. (No2), encoded by HADHB.
- 1.8769e-05 prot_Q9ULV0 [extracellular] + pmet_HMR_1694 [cytosol] => 3alpha,7alpha-dihydroxy-5beta-cholestanate [mitochondria]. (No3), encoded by MYO5B.
- 1.8769e-05 prot_P42765 [extracellular] + pmet_HMR_1694 [cytosol] => 3alpha,7alpha-dihydroxy-5beta-cholestanate [mitochondria]. (No4), encoded by ACAA2.
- ATP [endoplasmic reticulum] + bilirubin-bisglucuronoside [endoplasmic reticulum] + H2O [endoplasmic reticulum] => ADP [endoplasmic reticulum] + bilirubin-bisglucuronoside [extracellular] + Pi [endoplasmic reticulum]. HMR_1895, encoded by ABCC1.
- ATP [endoplasmic reticulum] + bilirubin-monoglucuronoside [endoplasmic reticulum] + H2O [endoplasmic reticulum] => ADP [endoplasmic reticulum] + bilirubin-monoglucuronoside [extracellular] + Pi [endoplasmic reticulum]. HMR 1897, encoded by ABCC1.
- guanidine [cytosol] => guanidine [extracellular]. HMR 9581, encoded by SLC22A3 or SLC22A1.
- guanidine [extracellular] + H+ [extracellular] => guanidine [cytosol] + H+ [cytosol]. HMR 9582, encoded by SLC47A1.
- guanidine [extracellular] => guanidine [cytosol]. (reversible), encoded by SLC22A3 or SLC22A1.
- metformin [cytosol] => metformin [extracellular]. HMR 9583, encoded by SLC22A1.
- H+ [extracellular] + metformin [extracellular] => H+ [cytosol] + metformin [cytosol]. HMR 9584, encoded by SLC47A1.
- metformin [extracellular] => metformin [cytosol]. (reversible), encoded by SLC22A1.
- ATP [cytosol] + H2O [cytosol] + tridecylic acid [cytosol] => ADP [cytosol] + Pi [cytosol] + tridecylic acid [extracellular]. HMR 0194, encoded by ABCA1.
- tridecylic acid => pmet_HMR_0191 in the extracellular. (arm), encoded by FABP3 or SLC27A1 or FABP5 or SLC27A4 or FABP4.
- 4.6296e-05 prot_P05413 [extracellular] + pmet_HMR_0191 [extracellular] => tridecylic acid [cytosol]. (No1), encoded by FABP3.
- 4.6296e-05 prot_Q6PCB7 [extracellular] + pmet_HMR_0191 [extracellular] => tridecylic acid [cytosol]. (No2), encoded by SLC27A1.
- 4.6296e-05 prot_Q01469 [extracellular] + pmet_HMR_0191 [extracellular] => tridecylic acid [cytosol]. (No3), encoded by FABP5.
- 4.6296e-05 prot_Q6P1M0 [extracellular] + pmet_HMR_0191 [extracellular] => tridecylic acid [cytosol]. (No4), encoded by SLC27A4.
- 4.6296e-05 prot_P15090 [extracellular] + pmet_HMR_0191 [extracellular] => tridecylic acid [cytosol]. (No5), encoded by FABP4.
- ATP [cytosol] + H2O [cytosol] + myristic acid [cytosol] => ADP [cytosol] + myristic acid [extracellular] + Pi [cytosol]. HMR_0198, encoded by ABCA1.
- myristic acid => pmet_HMR_0195 in the extracellular. (arm), encoded by FABP3 or SLC27A1 or FABP5 or SLC27A4 or FABP4.
- 4.6296e-05 prot_P05413 [extracellular] + pmet_HMR_0195 [extracellular] => myristic acid [cytosol]. (No1), encoded by FABP3.
- ATP [cytosol] + H2O [cytosol] + myristic acid [cytosol] => ADP [cytosol] + H+ [cytosol] + myristic acid [extracellular] + Pi [cytosol]. ATP-Binding Cassette (ABC) Tcdb:3.A.1.211.1 (EC 2.3.1.86), encoded by ABCA1.
- 4.6296e-05 prot_Q6PCB7 [extracellular] + pmet_HMR_0195 [extracellular] => myristic acid [cytosol]. (No2), encoded by SLC27A1.
- 4.6296e-05 prot_Q01469 [extracellular] + pmet_HMR_0195 [extracellular] => myristic acid [cytosol]. (No3), encoded by FABP5.
- 4.6296e-05 prot_Q6P1M0 [extracellular] + pmet_HMR_0195 [extracellular] => myristic acid [cytosol]. (No4), encoded by SLC27A4.
- 4.6296e-05 prot_P15090 [extracellular] + pmet_HMR_0195 [extracellular] => myristic acid [cytosol]. (No5), encoded by FABP4.
- ATP [cytosol] + H2O [cytosol] + physeteric acid [cytosol] => ADP [cytosol] + physeteric acid [extracellular] + Pi [cytosol]. HMR 0211, encoded by ABCA1.
- physeteric acid => pmet_HMR_0208 in the extracellular. (arm), encoded by FABP3 or SLC27A1 or FABP5 or SLC27A4 or FABP4.
- 4.6296e-05 prot_P05413 [extracellular] + pmet_HMR_0208 [extracellular] => physeteric acid [cytosol]. (No1), encoded by FABP3.
- 4.6296e-05 prot_Q6PCB7 [extracellular] + pmet_HMR_0208 [extracellular] => physeteric acid [cytosol]. (No2), encoded by SLC27A1.
- 4.6296e-05 prot_Q01469 [extracellular] + pmet_HMR_0208 [extracellular] => physeteric acid [cytosol]. (No3), encoded by FABP5.
- 4.6296e-05 prot_Q6P1M0 [extracellular] + pmet_HMR_0208 [extracellular] => physeteric acid [cytosol]. (No4), encoded by SLC27A4.
- 4.6296e-05 prot_P15090 [extracellular] + pmet_HMR_0208 [extracellular] => physeteric acid [cytosol]. (No5), encoded by FABP4.
- ATP [cytosol] + H2O [cytosol] + pentadecylic acid [cytosol] => ADP [cytosol] + pentadecylic acid [extracellular] + Pi [cytosol]. HMR 0215, encoded by ABCA1.
- pentadecylic acid => pmet_HMR_0212 in the extracellular. (arm), encoded by FABP3 or SLC27A1 or FABP5 or SLC27A4 or FABP4.
- 4.6296e-05 prot_P05413 [extracellular] + pmet_HMR_0212 [extracellular] => pentadecylic acid [cytosol]. (No1), encoded by FABP3.
- 4.6296e-05 prot_Q6PCB7 [extracellular] + pmet_HMR_0212 [extracellular] => pentadecylic acid [cytosol]. (No2), encoded by SLC27A1.
- 4.6296e-05 prot_Q01469 [extracellular] + pmet_HMR_0212 [extracellular] => pentadecylic acid [cytosol]. (No3), encoded by FABP5.
- 4.6296e-05 prot_Q6P1M0 [extracellular] + pmet_HMR_0212 [extracellular] => pentadecylic acid [cytosol]. (No4), encoded by SLC27A4.
- 4.6296e-05 prot_P15090 [extracellular] + pmet_HMR_0212 [extracellular] => pentadecylic acid [cytosol]. (No5), encoded by FABP4.
- ATP [cytosol] + H2O [cytosol] + palmitate [cytosol] => ADP [cytosol] + palmitate [extracellular] + Pi [cytosol]. HMR_0224, encoded by ABCA1.
- palmitate => pmet_HMR_0216 in the extracellular. (arm), encoded by FABP3 or SLC27A1 or FABP5 or SLC27A4 or FABP4.
- 0.010684 prot_P05413 [extracellular] + pmet_HMR_0216 [extracellular] => palmitate [cytosol]. (No1), encoded by FABP3.
- ATP [cytosol] + H2O [cytosol] + palmitate [cytosol] => ADP [cytosol] + H+ [cytosol] + palmitate [extracellular] + Pi [cytosol]. ATP-Binding Cassette (ABC) Tcdb:3.A.1.211.1 (EC 1.3.3.6), encoded by ABCA1.
- Na+ + palmitate => pmet_HMR_8939 in the extracellular. (arm), encoded by SLC27A1 or SLC27A4.
- 0.010684 prot_Q6PCB7 [extracellular] + pmet_HMR_8939 [extracellular] => Na+ [cytosol] + palmitate [cytosol]. (No1), encoded by SLC27A1.
- ATP [cytosol] + H2O [cytosol] + palmitate [cytosol] => ADP [cytosol] + H+ [cytosol] + palmitate [peroxisome] + Pi [cytosol]. ATP-Binding Cassette (ABC) Tcdb:3.A.1.203.3, encoded by ABCD1.
- palmitate [peroxisome] => palmitate [cytosol]. HMR_9678, no gene assigned.
- 0.010684 prot_Q6P1M0 [extracellular] + pmet_HMR_8939 [extracellular] => Na+ [cytosol] + palmitate [cytosol]. (No2), encoded by SLC27A4.
- ATP [cytosol] + CoA [cytosol] + palmitate [extracellular] + 4.6296e-05 prot_Q6P1M0 [extracellular] => AMP [cytosol] + palmitoyl-CoA [cytosol] + PPi [cytosol]. Transport of Hexadecanoate (No1), encoded by SLC27A4.
- ATP [cytosol] + H2O [cytosol] + palmitoyl-CoA [cytosol] => ADP [cytosol] + palmitoyl-CoA [peroxisome] + Pi [cytosol]. HMR_3011, encoded by IDH3G or ABCD1 or SLC6A8 or SSR4 or BCAP31 or PLXNB3 or L1CAM.
- ATP [cytosol] + H2O [cytosol] + palmitoyl-CoA [cytosol] => ADP [cytosol] + H+ [cytosol] + palmitoyl-CoA [peroxisome] + Pi [cytosol]. Transport of Palmitoylcoa into Peroxisomes, encoded by ABCD1.
- 0.010684 prot_Q6PCB7 [extracellular] + pmet_HMR_0216 [extracellular] => palmitate [cytosol]. (No2), encoded by SLC27A1.
- 0.010684 prot_Q01469 [extracellular] + pmet_HMR_0216 [extracellular] => palmitate [cytosol]. (No3), encoded by FABP5.
- 0.010684 prot_Q6P1M0 [extracellular] + pmet_HMR_0216 [extracellular] => palmitate [cytosol]. (No4), encoded by SLC27A4.
- 0.010684 prot_P15090 [extracellular] + pmet_HMR_0216 [extracellular] => palmitate [cytosol]. (No5), encoded by FABP4.
- ATP [cytosol] + H2O [cytosol] + palmitolate [cytosol] => ADP [cytosol] + palmitolate [extracellular] + Pi [cytosol]. HMR_0231, encoded by ABCA1.
- palmitolate => pmet_HMR_0225 in the extracellular. (arm), encoded by FABP3 or SLC27A1 or FABP5 or SLC27A4 or FABP4.
- 4.6296e-05 prot_P05413 [extracellular] + pmet_HMR_0225 [extracellular] => palmitolate [cytosol]. (No1), encoded by FABP3.
- ATP [cytosol] + H2O [cytosol] + palmitolate [cytosol] => ADP [cytosol] + H+ [cytosol] + palmitolate [extracellular] + Pi [cytosol]. ATP-Binding Cassette (ABC) Tcdb:3.A.1.211.1, encoded by ABCA1.
- L-carnitine [mitochondria] + palmitolate [cytosol] => L-carnitine [cytosol] + palmitolate [mitochondria]. Transport of Hexadecenoate (N-C16:1) via Carnitine Antiport, Mitochondrial (EC 2.7.1.91), no gene assigned.
- L-carnitine [cytosol] => L-carnitine [extracellular]. HMR_8676, encoded by SLC22A4 or SLC22A5.
- L-carnitine [extracellular] + Na+ [extracellular] => L-carnitine [cytosol] + Na+ [cytosol]. HMR_8677, encoded by SLC22A5.
- L-carnitine [cytosol] => L-carnitine [mitochondria]. HMR_2590, encoded by SLC25A20 or SLC22A5.
- butyryl-CoA [cytosol] + L-carnitine [mitochondria] => pmet_HMR_0158_REV [cytosol]. (reversible) (arm), encoded by ELOVL5 or AGPAT4 or PNPLA3 or TAFAZZIN or LPCAT3 or LPGAT1 or MBOAT7 or ESCO1 or MBOAT2 or EGFR or OXSM or AGPAT3 or SLC33A1 or ELOVL6 or ESCO2 or LPCAT4 or HYAL3 or ELOVL2.
- 1.8519e-05 prot_Q9NYP7 [extracellular] + pmet_HMR_0158_REV [cytosol] => butyryl-CoA [mitochondria] + L-carnitine [cytosol]. (reversible) (No1), encoded by ELOVL5.
- butyryl-CoA [mitochondria] + L-carnitine [cytosol] => pmet_HMR_0158 [mitochondria]. (arm), encoded by ELOVL5 or AGPAT4 or PNPLA3 or TAFAZZIN or LPCAT3 or LPGAT1 or MBOAT7 or ESCO1 or MBOAT2 or EGFR or OXSM or AGPAT3 or SLC33A1 or ELOVL6 or ESCO2 or LPCAT4 or HYAL3 or ELOVL2.